One subsystem of AGORA2 Klebsiella pneumoniae UHKPC01, a genome-scale metabolic model of Klebsiella pneumoniae UHKPC01, version 2.01: 8 reactions and 29 genes.
Reactions are grouped by the subsystem they have in other AGORA2 strains.

reaction | equation | compartment | EC | gene rule | PMID
Aminobutyraldehyde Dehydrogenase | 4-Aminobutanal + H2O + NAD+ -> 4-Aminobutanoate + 2 H+ + NADH | cytoplasm | 1.2.1.-, 1.2.1.19, 1.2.1.3 | WP_002901243.1 or WP_002915818.1 or HK56_RS12640 or WP_004151810.1 or WP_004151779.1 or WP_004151035.1 or HK56_RS26450 or WP_004150814.1 or WP_004152003.1 or HK56_RS04525 or WP_004151568.1 or HK56_RS05545 or HK56_RS05525 or WP_002920570.1 or WP_002913227.1 or WP_004884666.1 or HK56_RS16670 or HK56_RS21305 or HK56_RS15530 | -
4-Aminobutyraldehyde:nad[c]+ oxidoreductase | 4-Aminobutanal + H2O + NADP+ <-> 4-Aminobutanoate + 2 H+ + NADPH | cytoplasm | 1.2.1.3 | WP_002915818.1 or WP_002901243.1 or HK56_RS12640 or WP_004151035.1 or WP_004151779.1 or WP_004151810.1 or WP_004151568.1 or HK56_RS04525 or WP_004150814.1 or WP_004152003.1 or HK56_RS26450 | -
Aspartate 1-Decarboxylase | L-aspartate + H+ -> beta-alanine + CO2 | cytoplasm | 4.1.1.11, 4.1.1.15 | 1284811.3.1356.peg | -
beta-Alanyl-N(pai)-methyl-L-histidine hydrolase | Anserine + H2O <-> 3-Methylhistidine + beta-alanine | cytoplasm | - | WP_004152060.1 | -
N-(D-1-carboxyethyl)-beta-alanine:NAD+ oxidoreductase(beta-alanine-forming) | beta-Alanopine + H2O + NAD+ <-> beta-alanine + H+ + NADH + Pyruvate | cytoplasm | - | WP_002894255.1 or HK56_RS0127935 or HK56_RS13870 or WP_002888320.1 | -
N-Acetyl-beta-alanine amidohydrolase | H2O + N-Acetyl-beta-alanine <-> Acetate + beta-alanine | cytoplasm | - | WP_002894747.1 or HK56_RS06095 | -
beta-Alanyl-CoA cmmonia-lyase | beta-Alanyl-CoA <-> H+ + Ammonium + acryloyl-CoA(4-) | cytoplasm | - | WP_004146283.1 or HK56_RS22095 | -
Beta-Aminopropion Aldehyde:NAD+ Oxidoreductase | beta-Aminopropion aldehyde + H2O + NAD+ -> beta-alanine + 2 H+ + NADH | cytoplasm | - | WP_004151035.1 or WP_004151779.1 or WP_004151810.1 or WP_004152003.1 or WP_004150814.1 or HK56_RS26450 or WP_004151568.1 or HK56_RS04525 or WP_002901243.1 or WP_002915818.1 or HK56_RS12640 or HK56_RS15530 | -

Subsystem: Beta-alanine metabolism